One subsystem of SRR9220208.asm1 (Gibbons-Lab/2021_microbiome_course_data), a genome-scale metabolic model of an organism or community that the file does not name: 162 reactions and 95 genes (part 2 of 2).
The model file names no subsystems; reactions are grouped by the subsystem or pathway that their identifiers have in BiGG, VMH, KEGG or MetaCyc, so a group may be only a fragment of its pathway.

85. Melibiose transport in via antiport (periplasm)
   H+ [periplasm] + Melibiose [cytosol] → H+ [cytosol] + Melibiose [periplasm]
   Genes: k141_75_19

86. L-methionine transport via ABC system (periplasm)
   ATP [cytosol] + H2O [cytosol] + L-Methionine [periplasm] → ADP [cytosol] + H+ [cytosol] + L-Methionine [cytosol] + Phosphate [cytosol]
   Genes: k141_15_50 or k141_7_51 or (k141_24_14 and k141_44_4 and k141_44_6)

87. Ammonia transport out via proton antiport
   H+ [periplasm] + Ammonium [cytosol] → H+ [cytosol] + Ammonium [periplasm]
   Genes: k141_81_30

88. Ammonium transport out via K+ antiport (periplasm)
   Potassium [cytosol] + Ammonium [periplasm] → Potassium [periplasm] + Ammonium [cytosol]
   Genes: k141_7_29

89. Nitrate transport via ABC system (periplasm), EC 3.6.3.26
   ATP [cytosol] + H2O [cytosol] + Nitrate [periplasm] → ADP [cytosol] + H+ [cytosol] + Nitrate [cytosol] + Phosphate [cytosol]
   Genes: k141_57_58

90. Ornithine transport via ABC system (periplasm), EC 3.6.3.21
   ATP [cytosol] + H2O [cytosol] + Ornithine [periplasm] → ADP [cytosol] + H+ [cytosol] + Ornithine [cytosol] + Phosphate [cytosol]
   Genes: k141_24_75 or (k141_24_75 and k141_44_5) or (k141_24_2 and k141_24_73 and k141_24_74 and k141_24_75)

91. Phosphatidate transport via ABC system (n-C12:0, periplasm)
   ATP [cytosol] + H2O [cytosol] + 1,2-didodecanoyl-sn-glycerol 3-phosphate [cytosol] → ADP [cytosol] + H+ [cytosol] + 1,2-didodecanoyl-sn-glycerol 3-phosphate [periplasm] + Phosphate [cytosol]
   Genes: k141_24_33 or k141_44_32 or k141_7_72

92. Phosphatidate transport via ABC system (n-C14:0, periplasm)
   ATP [cytosol] + H2O [cytosol] + 1,2-ditetradecanoyl-sn-glycerol 3-phosphate [cytosol] → ADP [cytosol] + H+ [cytosol] + 1,2-ditetradecanoyl-sn-glycerol 3-phosphate [periplasm] + Phosphate [cytosol]
   Genes: k141_24_33 or k141_44_32 or k141_7_72

93. Phosphatidate transport via ABC system (n-C14:1, periplasm)
   ATP [cytosol] + H2O [cytosol] + 1,2-ditetradec-7-enoyl-sn-glycerol 3-phosphate [cytosol] → ADP [cytosol] + H+ [cytosol] + 1,2-ditetradec-7-enoyl-sn-glycerol 3-phosphate [periplasm] + Phosphate [cytosol]
   Genes: k141_24_33 or k141_44_32 or k141_7_72

94. Phosphatidate transport via ABC system (n-C16:0, periplasm)
   ATP [cytosol] + H2O [cytosol] + 1,2-dihexadecanoyl-sn-glycerol 3-phosphate [cytosol] → ADP [cytosol] + H+ [cytosol] + 1,2-dihexadecanoyl-sn-glycerol 3-phosphate [periplasm] + Phosphate [cytosol]
   Genes: k141_24_33 or k141_44_32 or k141_7_72

95. Phosphatidate transport via ABC system (n-C16:1, periplasm)
   ATP [cytosol] + H2O [cytosol] + 1,2-dihexadec-9-enoyl-sn-glycerol 3-phosphate [cytosol] → ADP [cytosol] + H+ [cytosol] + 1,2-dihexadec-9-enoyl-sn-glycerol 3-phosphate [periplasm] + Phosphate [cytosol]
   Genes: k141_24_33 or k141_44_32 or k141_7_72

96. Phosphatidate transport via ABC system (n-C18:0, periplasm)
   ATP [cytosol] + H2O [cytosol] + 1,2-dioctadecanoyl-sn-glycerol 3-phosphate [cytosol] → ADP [cytosol] + H+ [cytosol] + 1,2-dioctadecanoyl-sn-glycerol 3-phosphate [periplasm] + Phosphate [cytosol]
   Genes: k141_24_33 or k141_44_32 or k141_7_72

97. Phosphatidate transport via ABC system (n-C18:1, periplasm)
   ATP [cytosol] + H2O [cytosol] + 1,2-dioctadec-11-enoyl-sn-glycerol 3-phosphate [cytosol] → ADP [cytosol] + H+ [cytosol] + 1,2-dioctadec-11-enoyl-sn-glycerol 3-phosphate [periplasm] + Phosphate [cytosol]
   Genes: k141_24_33 or k141_44_32 or k141_7_72

98. Phosphatidylethanolamine transport via ABC system (n-C12:0, periplasm)
   ATP [cytosol] + H2O [cytosol] + Phosphatidylethanolamine (didodecanoyl, n-C12:0) [cytosol] → ADP [cytosol] + H+ [cytosol] + Phosphatidylethanolamine (didodecanoyl, n-C12:0) [periplasm] + Phosphate [cytosol]
   Genes: k141_24_33 or k141_44_32 or k141_7_72

99. Phosphatidylethanolamine transport via ABC system (n-C14:1, periplasm)
   ATP [cytosol] + H2O [cytosol] + Phosphatidylethanolamine (ditetradec-7-enoyl, n-C14:1) [cytosol] → ADP [cytosol] + H+ [cytosol] + Phosphatidylethanolamine (ditetradec-7-enoyl, n-C14:1) [periplasm] + Phosphate [cytosol]
   Genes: k141_24_33 or k141_44_32 or k141_7_72

100. Phosphatidylethanolamine transport via ABC system (n-C16:1, periplasm)
   ATP [cytosol] + H2O [cytosol] + Phosphatidylethanolamine (dihexadec-9enoyl, n-C16:1) [cytosol] → ADP [cytosol] + H+ [cytosol] + Phosphatidylethanolamine (dihexadec-9enoyl, n-C16:1) [periplasm] + Phosphate [cytosol]
   Genes: k141_24_33 or k141_44_32 or k141_7_72

101. Phosphatidylglycerol transport via ABC system (n-C12:0, periplasm)
   ATP [cytosol] + H2O [cytosol] + Phosphatidylglycerol (didodecanoyl, n-C12:0) [cytosol] → ADP [cytosol] + H+ [cytosol] + Phosphatidylglycerol (didodecanoyl, n-C12:0) [periplasm] + Phosphate [cytosol]
   Genes: k141_24_33 or k141_44_32 or k141_7_72

102. Phosphatidylglycerol transport via ABC system (n-C14:0, periplasm)
   ATP [cytosol] + H2O [cytosol] + Phosphatidylglycerol (ditetradecanoyl, n-C14:0) [cytosol] → ADP [cytosol] + H+ [cytosol] + Phosphatidylglycerol (ditetradecanoyl, n-C14:0) [periplasm] + Phosphate [cytosol]
   Genes: k141_24_33 or k141_44_32 or k141_7_72

103. Phosphatidylglycerol transport via ABC system (n-C14:1, periplasm)
   ATP [cytosol] + H2O [cytosol] + Phosphatidylglycerol (ditetradec-7-enoyl, n-C14:1) [cytosol] → ADP [cytosol] + H+ [cytosol] + Phosphatidylglycerol (ditetradec-7-enoyl, n-C14:1) [periplasm] + Phosphate [cytosol]
   Genes: k141_24_33 or k141_44_32 or k141_7_72

104. Phosphatidylglycerol transport via ABC system (n-C16:0, periplasm)
   ATP [cytosol] + H2O [cytosol] + Phosphatidylglycerol (dihexadecanoyl, n-C16:0) [cytosol] → ADP [cytosol] + H+ [cytosol] + Phosphatidylglycerol (dihexadecanoyl, n-C16:0) [periplasm] + Phosphate [cytosol]
   Genes: k141_24_33 or k141_44_32 or k141_7_72

105. Phosphatidylglycerol transport via ABC system (n-C16:1, periplasm)
   ATP [cytosol] + H2O [cytosol] + Phosphatidylglycerol (dihexadec-9-enoyl, n-C16:1) [cytosol] → ADP [cytosol] + H+ [cytosol] + Phosphatidylglycerol (dihexadec-9-enoyl, n-C16:1) [periplasm] + Phosphate [cytosol]
   Genes: k141_24_33 or k141_44_32 or k141_7_72

106. Phosphatidylglycerol transport via ABC system (n-C18:0, periplasm)
   ATP [cytosol] + H2O [cytosol] + Phosphatidylglycerol (dioctadecanoyl, n-C18:0) [cytosol] → ADP [cytosol] + H+ [cytosol] + Phosphatidylglycerol (dioctadecanoyl, n-C18:0) [periplasm] + Phosphate [cytosol]
   Genes: k141_24_33 or k141_44_32 or k141_7_72

107. Phosphatidylglycerol transport via ABC system (n-C18:1, periplasm)
   ATP [cytosol] + H2O [cytosol] + Phosphatidylglycerol (dioctadec-11-enoyl, n-C18:1) [cytosol] → ADP [cytosol] + H+ [cytosol] + Phosphatidylglycerol (dioctadec-11-enoyl, n-C18:1) [periplasm] + Phosphate [cytosol]
   Genes: k141_24_33 or k141_44_32 or k141_7_72

108. Phosphatidylglycerophosphate transport via ABC system (n-C12:0, periplasm)
   ATP [cytosol] + H2O [cytosol] + Phosphatidylglycerophosphate (didodecanoyl, n-C12:0) [cytosol] → ADP [cytosol] + H+ [cytosol] + Phosphatidylglycerophosphate (didodecanoyl, n-C12:0) [periplasm] + Phosphate [cytosol]
   Genes: k141_24_33 or k141_44_32 or k141_7_72

109. Phosphatidylglycerophosphate transport via ABC system (n-C14:0, periplasm)
   ATP [cytosol] + H2O [cytosol] + Phosphatidylglycerophosphate (ditetradecanoyl, n-C14:0) [cytosol] → ADP [cytosol] + H+ [cytosol] + Phosphatidylglycerophosphate (ditetradecanoyl, n-C14:0) [periplasm] + Phosphate [cytosol]
   Genes: k141_24_33 or k141_44_32 or k141_7_72

110. Phosphatidylglycerophosphate transport via ABC system (n-C14:1, periplasm)
   ATP [cytosol] + H2O [cytosol] + Phosphatidylglycerophosphate (ditetradec-7-enoyl, n-C14:1) [cytosol] → ADP [cytosol] + H+ [cytosol] + Phosphatidylglycerophosphate (ditetradec-7-enoyl, n-C14:1) [periplasm] + Phosphate [cytosol]
   Genes: k141_24_33 or k141_44_32 or k141_7_72

111. Phosphatidylglycerophosphate transport via ABC system (n-C16:0, periplasm)
   ATP [cytosol] + H2O [cytosol] + Phosphatidylglycerophosphate (dihexadecanoyl, n-C16:0) [cytosol] → ADP [cytosol] + H+ [cytosol] + Phosphatidylglycerophosphate (dihexadecanoyl, n-C16:0) [periplasm] + Phosphate [cytosol]
   Genes: k141_24_33 or k141_44_32 or k141_7_72

112. Phosphatidylglycerophosphate transport via ABC system (n-C16:1, periplasm)
   ATP [cytosol] + H2O [cytosol] + Phosphatidylglycerophosphate (dihexadec-9-enoyl, n-C16:1) [cytosol] → ADP [cytosol] + H+ [cytosol] + Phosphatidylglycerophosphate (dihexadec-9-enoyl, n-C16:1) [periplasm] + Phosphate [cytosol]
   Genes: k141_24_33 or k141_44_32 or k141_7_72

113. Phosphatidylglycerophosphate transport via ABC system (n-C18:0, periplasm)
   ATP [cytosol] + H2O [cytosol] + Phosphatidylglycerophosphate (dioctadecanoyl, n-C18:0) [cytosol] → ADP [cytosol] + H+ [cytosol] + Phosphatidylglycerophosphate (dioctadecanoyl, n-C18:0) [periplasm] + Phosphate [cytosol]
   Genes: k141_24_33 or k141_44_32 or k141_7_72

114. Phosphatidylglycerophosphate transport via ABC system (n-C18:1, periplasm)
   ATP [cytosol] + H2O [cytosol] + Phosphatidylglycerophosphate (dioctadec-11-enoyl, n-C18:1) [cytosol] → ADP [cytosol] + H+ [cytosol] + Phosphatidylglycerophosphate (dioctadec-11-enoyl, n-C18:1) [periplasm] + Phosphate [cytosol]
   Genes: k141_24_33 or k141_44_32 or k141_7_72

115. L-Prolinylglycine (Pro-Gly) transport via ABC system (periplasm)
   ATP [cytosol] + H2O [cytosol] + L-Prolinylglycine [periplasm] → ADP [cytosol] + H+ [cytosol] + Phosphate [cytosol] + L-Prolinylglycine [cytosol]
   Genes: (k141_91_101 and k141_91_98 and k141_91_99) or (k141_91_100 and k141_91_101 and k141_91_98 and k141_91_99) or (k141_91_100 and k141_91_101 and k141_91_118 and k141_91_98 and k141_91_99)

116. L-proline transport via ABC system (periplasm)
   ATP [cytosol] + H2O [cytosol] + L-Proline [periplasm] → ADP [cytosol] + H+ [cytosol] + Phosphate [cytosol] + L-Proline [cytosol]
   Genes: k141_56_98 or k141_75_76 or (k141_24_14 and k141_44_4 and k141_44_6) or (k141_86_15 and k141_86_16 and k141_86_18)

117. L-proline reversible transport via proton symport (periplasm)
   H+ [periplasm] + L-Proline [periplasm] → H+ [cytosol] + L-Proline [cytosol]
   Genes: k141_68_11

118. Putrescine transport via ABC system (periplasm), EC 3.6.3.31
   ATP [cytosol] + H2O [cytosol] + Putrescine [periplasm] → ADP [cytosol] + H+ [cytosol] + Phosphate [cytosol] + Putrescine [cytosol]
   Genes: k141_12_34 or k141_27_10 or k141_56_98 or k141_75_28 or k141_75_76 or k141_82_160 or k141_88_16

119. R 3 Hydroxy acid transport diffusion C101   periplasm
   3 Hydroxy 4Z decenic acid [periplasm] ⇌ 3 Hydroxy 4Z decenic acid [cytosol]

120. D-ribose transport via ABC system (periplasm), EC 3.6.3.17
   ATP [cytosol] + H2O [cytosol] + D-Ribose [periplasm] → ADP [cytosol] + H+ [cytosol] + Phosphate [cytosol] + D-Ribose [cytosol]
   Genes: k141_12_27 or k141_12_3 or k141_12_51 or k141_57_58 or k141_68_23 or (k141_27_21 and k141_68_23)

121. Salmochelin S4 transport via ABC system periplasm
   ATP [cytosol] + H2O [cytosol] + Salmochelin-S4 [cytosol] → ADP [cytosol] + H+ [cytosol] + Phosphate [cytosol] + Salmochelin-S4 [periplasm]
   Genes: k141_24_25 or k141_7_72

122. Sulfite transport via ABC system (periplasm)
   ATP [cytosol] + H2O [cytosol] + Sulfite [periplasm] → ADP [cytosol] + H+ [cytosol] + Phosphate [cytosol] + Sulfite [cytosol]
   Genes: k141_82_160 or k141_86_16

123. Sucrose transport via PEP:Pyr  (periplasm)
   Phosphoenolpyruvate [cytosol] + Sucrose [periplasm] → Pyruvate [cytosol] + Sucrose 6-phosphate [cytosol]
   Genes: k141_15_43 or k141_82_15 or (k141_15_43 and k141_82_15) or (k141_15_43 and k141_77_22 and k141_82_15)

124. D Tagatose transport via PEPPyr PTS periplasm
   Phosphoenolpyruvate [cytosol] + D-Tagatose [periplasm] → Pyruvate [cytosol] + D-Tagatose-1-phosphate [cytosol]
   Genes: k141_82_15 and k141_82_17

125. L-threonine transport via ABC system (periplasm)
   ATP [cytosol] + H2O [cytosol] + L-Threonine [periplasm] → ADP [cytosol] + H+ [cytosol] + Phosphate [cytosol] + L-Threonine [cytosol]
   Genes: k141_86_15 and k141_86_16 and k141_86_17 and k141_86_18

126. Trinitrotoluene transport via diffusion  periplasm to cytosol  irreversible
   2 4 6 Trinitrotoluene [periplasm] → 2 4 6 Trinitrotoluene [cytosol]

127. Trehalose transport via PEP:Pyr PTS (periplasm), EC 2.7.1.69
   Phosphoenolpyruvate [cytosol] + Trehalose [periplasm] → Pyruvate [cytosol] + Alpha,alpha'-Trehalose 6-phosphate [cytosol]
   Genes: k141_15_5 or k141_27_5 or (k141_15_5 and k141_82_15) or (k141_77_22 and k141_82_15) or (k141_15_5 and k141_77_22 and k141_82_15)

128. Uracil transport in via proton symport (periplasm)
   H+ [periplasm] + Uracil [periplasm] → H+ [cytosol] + Uracil [cytosol]
   Genes: k141_16_12

129. Urea transport via facilitate diffusion (periplasm)
   Urea [periplasm] ⇌ Urea [cytosol]
   Genes: k141_71_2

130. L-valine transport via ABC system (periplasm)
   ATP [cytosol] + H2O [cytosol] + L-Valine [periplasm] → ADP [cytosol] + H+ [cytosol] + Phosphate [cytosol] + L-Valine [cytosol]
   Genes: (k141_24_14 and k141_44_4 and k141_44_6) or (k141_86_15 and k141_86_16 and k141_86_17) or (k141_86_15 and k141_86_16 and k141_86_17 and k141_86_18)

131. L-valine reversible transport via proton symport (periplasm)
   H+ [periplasm] + L-Valine [periplasm] → H+ [cytosol] + L-Valine [cytosol]
   Genes: k141_82_151

132. Xanthine transport in via proton symport (periplasm)
   H+ [periplasm] + Xanthine [periplasm] → H+ [cytosol] + Xanthine [cytosol]
   Genes: k141_16_12

133. Autoinducer-2 ABC transporter
   ATP [cytosol] + H2O [cytosol] + (2R,4S)-2-methyl-2,3,3,4-tetrahydroxytetrahydrofuran [periplasm] → ADP [cytosol] + H+ [cytosol] + (2R,4S)-2-methyl-2,3,3,4-tetrahydroxytetrahydrofuran [cytosol] + Phosphate [cytosol]
   Genes: k141_91_26

134. Quorum signal AI-2 exporter
   (2R,4S)-2-methyl-2,3,3,4-tetrahydroxytetrahydrofuran [cytosol] → (2R,4S)-2-methyl-2,3,3,4-tetrahydroxytetrahydrofuran [periplasm]

135. L-arabinose transport via ABC system (periplasm), EC 3.6.3.17
   L-Arabinose [periplasm] + ATP [cytosol] + H2O [cytosol] → ADP [cytosol] + L-Arabinose [cytosol] + H+ [cytosol] + Phosphate [cytosol]
   Genes: k141_12_27

136. L-arabinose transport via proton antiport (periplasm)
   L-Arabinose [cytosol] + H+ [periplasm] → L-Arabinose [periplasm] + H+ [cytosol]
   Genes: k141_75_19

137. Arsenate reversible transport via symport (periplasm)
   Arsenate [periplasm] + H+ [periplasm] → Arsenate [cytosol] + H+ [cytosol]
   Genes: k141_82_193

138. Arsenate transporter via sodium antiport (periplasm)
   Arsenate [cytosol] + Sodium [periplasm] → Arsenate [periplasm] + Sodium [cytosol]

139. D-carnitine transport via ABC system (periplasm)
   ATP [cytosol] + D-Carnitine [periplasm] + H2O [cytosol] → ADP [cytosol] + D-Carnitine [cytosol] + H+ [cytosol] + Phosphate [cytosol]
   Genes: k141_75_76

140. L-carnitine/D-carnitine antiporter (periplasm)
   D-Carnitine [cytosol] + L-Carnitine [periplasm] → D-Carnitine [periplasm] + L-Carnitine [cytosol]

141. Chromate transport via ABC system (periplasm)
   ATP [cytosol] + Chromate [periplasm] + H2O [cytosol] → ADP [cytosol] + Chromate [cytosol] + H+ [cytosol] + Phosphate [cytosol]
   Genes: k141_82_160 or k141_86_16

142. Chromate transport out via proton antiport (cytoplasm to periplasm)
   Chromate [cytosol] + H+ [periplasm] → Chromate [periplasm] + H+ [cytosol]

143. L-cysteine export via ABC system (cytoplasm to periplasm), EC 3.6.3.21
   ATP [cytosol] + L-Cysteine [cytosol] + H2O [cytosol] → ADP [cytosol] + L-Cysteine [periplasm] + H+ [cytosol] + Phosphate [cytosol]
   Genes: k141_21_19 or (k141_21_19 and k141_29_30) or (k141_21_19 and k141_7_71)

144. L-cysteine uptake via ABC system (periplasm), EC 3.6.3.21
   ATP [cytosol] + L-Cysteine [periplasm] + H2O [cytosol] → ADP [cytosol] + L-Cysteine [cytosol] + H+ [cytosol] + Phosphate [cytosol]
   Genes: (k141_24_2 and k141_24_3 and k141_44_5) or (k141_24_75 and k141_44_5 and k141_91_71)

145. D-arabinose transport via ABC system (periplasm)
   D Arabinose [periplasm] + ATP [cytosol] + H2O [cytosol] → ADP [cytosol] + D Arabinose [cytosol] + H+ [cytosol] + Phosphate [cytosol]
   Genes: k141_12_27

146. D-arabinose transport via proton antiport (periplasm)
   D Arabinose [cytosol] + H+ [periplasm] → D Arabinose [periplasm] + H+ [cytosol]
   Genes: k141_75_19

147. Formate transport via proton symport (uptake only, periplasm)
   Formate [periplasm] + H+ [periplasm] → Formate [cytosol] + H+ [cytosol]
   Genes: k141_82_134

148. Formate transport via diffusion (cytoplasm to periplasm)
   Formate [cytosol] → Formate [periplasm]
   Genes: k141_82_134

149. Glycine betaine transport via ABC system (periplasm)
   ATP [cytosol] + Glycine betaine [periplasm] + H2O [cytosol] → ADP [cytosol] + Glycine betaine [cytosol] + H+ [cytosol] + Phosphate [cytosol]
   Genes: k141_15_50 or k141_50_8

150. Glycine betaine transport via proton antiport (periplasm)
   Glycine betaine [cytosol] + H+ [periplasm] → Glycine betaine [periplasm] + H+ [cytosol]

151. Guanosine transport in via proton symport (periplasm)
   Guanosine [periplasm] + H+ [periplasm] → Guanosine [cytosol] + H+ [cytosol]

152. Guanosine transport out via proton antiport (periplasm)
   Guanosine [cytosol] + H+ [periplasm] → Guanosine [periplasm] + H+ [cytosol]
   Genes: k141_24_65

153. Glutathione export via ABC system (cytoplasm to periplasm)
   ATP [cytosol] + Reduced glutathione [cytosol] + H2O [cytosol] → ADP [cytosol] + Reduced glutathione [periplasm] + H+ [cytosol] + Phosphate [cytosol]
   Genes: k141_21_19 or k141_24_25 or (k141_21_19 and k141_29_30) or (k141_21_19 and k141_7_71)

154. Reduced glutathione via ABC system (periplasm)
   ATP [cytosol] + Reduced glutathione [periplasm] + H2O [cytosol] → ADP [cytosol] + Reduced glutathione [cytosol] + H+ [cytosol] + Phosphate [cytosol]
   Genes: (k141_91_100 and k141_91_101 and k141_91_98) or (k141_91_100 and k141_91_101 and k141_91_99)

155. Inosine transport in via proton symport (periplasm)
   H+ [periplasm] + Inosine [periplasm] → H+ [cytosol] + Inosine [cytosol]

156. Inosine transport out via proton antiport (perisplasm)
   H+ [periplasm] + Inosine [cytosol] → H+ [cytosol] + Inosine [periplasm]
   Genes: k141_24_65

157. Manganese transport in via permease (no H+)
   Manganese [cytosol] → Manganese [periplasm]
   Genes: k141_75_48

158. Manganese (Mn+2) transport in via proton symport (periplasm)
   H+ [periplasm] + Manganese [periplasm] → H+ [cytosol] + Manganese [cytosol]
   Genes: k141_15_10 or k141_15_35

159. Protoheme transport via ABC system  periplasm to cytosol
   ATP [cytosol] + H2O [cytosol] + Protoheme [periplasm] → ADP [cytosol] + H+ [cytosol] + Protoheme [cytosol] + Phosphate [cytosol]
   Genes: k141_12_51

160. Protoheme transport via ABC system (periplasm), EC 3.6.3.41
   ATP [cytosol] + H2O [cytosol] + Protoheme [cytosol] → ADP [cytosol] + H+ [cytosol] + Protoheme [periplasm] + Phosphate [cytosol]
   Genes: k141_87_2

161. Spermidine transport via ABC system (periplasm), EC 3.6.3.31
   ATP [cytosol] + H2O [cytosol] + Spermidine [periplasm] → ADP [cytosol] + H+ [cytosol] + Phosphate [cytosol] + Spermidine [cytosol]
   Genes: k141_12_34 or k141_27_10 or k141_75_28

162. Spermidine transport out via proton antiport (periplasm)
   H+ [periplasm] + Spermidine [cytosol] → H+ [cytosol] + Spermidine [periplasm]

Subsystem: Transport, Inner Membrane